One subsystem of Model Exported from COBRA Toolbox (emilpaulitz/PCM), a genome-scale metabolic model of an organism or community that the file does not name: 1506 reactions and 120 genes (part 9 of 44).

reaction | equation | compartment | EC | gene rule | PMID
ATPase (reversible) | H2O, water [chloroplast] + Adenosine 5-triphosphate [chloroplast] + 3 H+, proton [chloroplast] + 0.00481268 prot_G01617 [chloroplast] + 0.0328775 prot_G01654 [chloroplast] + 0.032 prot_G01709 [chloroplast] + 0.0162728 prot_G01722 [chloroplast] + 0.0149979 prot_P56759 [chloroplast] + 0.00568091 prot_P56760 [chloroplast] => Adenosine 5-diphosphate [chloroplast] + Orthophosphate [chloroplast] + 4 H+, proton [thylakoidLumen] | several | 3.6.3.14 | ATIshikawa_CG10150 and ATIshikawa_CG10270 and ATIshikawa_CG10990 and ATIshikawa_CG11110 and AtCg00130 and AtCg00140 | -
ATPase | Adenosine 5-diphosphate [chloroplast] + Orthophosphate [chloroplast] + 4 H+, proton [thylakoidLumen] + 0.00481268 prot_G01572 [chloroplast] + 0.0162728 prot_G01580 [chloroplast] + 0.032 prot_G01657 [chloroplast] + 0.0328775 prot_G01702 [chloroplast] + 0.0149979 prot_P56759 [chloroplast] + 0.00568091 prot_P56760 [chloroplast] => H2O, water [chloroplast] + Adenosine 5-triphosphate [chloroplast] + 3 H+, proton [chloroplast] | several | 3.6.3.14 | ATIshikawa_CG10030 and ATIshikawa_CG10260 and ATIshikawa_CG10730 and ATIshikawa_CG11100 and AtCg00130 and AtCg00140 | -
ATPase (reversible) | H2O, water [chloroplast] + Adenosine 5-triphosphate [chloroplast] + 3 H+, proton [chloroplast] + 0.00481268 prot_G01572 [chloroplast] + 0.0162728 prot_G01580 [chloroplast] + 0.032 prot_G01657 [chloroplast] + 0.0328775 prot_G01702 [chloroplast] + 0.0149979 prot_P56759 [chloroplast] + 0.00568091 prot_P56760 [chloroplast] => Adenosine 5-diphosphate [chloroplast] + Orthophosphate [chloroplast] + 4 H+, proton [thylakoidLumen] | several | 3.6.3.14 | ATIshikawa_CG10030 and ATIshikawa_CG10260 and ATIshikawa_CG10730 and ATIshikawa_CG11100 and AtCg00130 and AtCg00140 | -
ATPase | Adenosine 5-diphosphate [chloroplast] + Orthophosphate [chloroplast] + 4 H+, proton [thylakoidLumen] + 0.00481268 prot_G01568 [chloroplast] + 0.0162728 prot_G01580 [chloroplast] + 0.0328775 prot_G01702 [chloroplast] + 0.032 prot_G01709 [chloroplast] + 0.0149979 prot_P56759 [chloroplast] + 0.00568091 prot_P56760 [chloroplast] => H2O, water [chloroplast] + Adenosine 5-triphosphate [chloroplast] + 3 H+, proton [chloroplast] | several | 3.6.3.14 | ATIshikawa_CG10030 and ATIshikawa_CG10260 and ATIshikawa_CG10720 and ATIshikawa_CG11110 and AtCg00130 and AtCg00140 | -
ATPase (reversible) | H2O, water [chloroplast] + Adenosine 5-triphosphate [chloroplast] + 3 H+, proton [chloroplast] + 0.00481268 prot_G01568 [chloroplast] + 0.0162728 prot_G01580 [chloroplast] + 0.0328775 prot_G01702 [chloroplast] + 0.032 prot_G01709 [chloroplast] + 0.0149979 prot_P56759 [chloroplast] + 0.00568091 prot_P56760 [chloroplast] => Adenosine 5-diphosphate [chloroplast] + Orthophosphate [chloroplast] + 4 H+, proton [thylakoidLumen] | several | 3.6.3.14 | ATIshikawa_CG10030 and ATIshikawa_CG10260 and ATIshikawa_CG10720 and ATIshikawa_CG11110 and AtCg00130 and AtCg00140 | -
ATPase | Adenosine 5-diphosphate [chloroplast] + Orthophosphate [chloroplast] + 4 H+, proton [thylakoidLumen] + 0.00481268 prot_G01572 [chloroplast] + 0.0328775 prot_G01641 [chloroplast] + 0.032 prot_G01657 [chloroplast] + 0.0162728 prot_G01722 [chloroplast] + 0.0149979 prot_P56759 [chloroplast] + 0.00568091 prot_P56760 [chloroplast] => H2O, water [chloroplast] + Adenosine 5-triphosphate [chloroplast] + 3 H+, proton [chloroplast] | several | 3.6.3.14 | ATIshikawa_CG10020 and ATIshikawa_CG10270 and ATIshikawa_CG10730 and ATIshikawa_CG11100 and AtCg00130 and AtCg00140 | -
ATPase (reversible) | H2O, water [chloroplast] + Adenosine 5-triphosphate [chloroplast] + 3 H+, proton [chloroplast] + 0.00481268 prot_G01572 [chloroplast] + 0.0328775 prot_G01641 [chloroplast] + 0.032 prot_G01657 [chloroplast] + 0.0162728 prot_G01722 [chloroplast] + 0.0149979 prot_P56759 [chloroplast] + 0.00568091 prot_P56760 [chloroplast] => Adenosine 5-diphosphate [chloroplast] + Orthophosphate [chloroplast] + 4 H+, proton [thylakoidLumen] | several | 3.6.3.14 | ATIshikawa_CG10020 and ATIshikawa_CG10270 and ATIshikawa_CG10730 and ATIshikawa_CG11100 and AtCg00130 and AtCg00140 | -
ATPase | Adenosine 5-diphosphate [chloroplast] + Orthophosphate [chloroplast] + 4 H+, proton [thylakoidLumen] + 0.00481268 prot_G01568 [chloroplast] + 0.0328775 prot_G01641 [chloroplast] + 0.032 prot_G01709 [chloroplast] + 0.0162728 prot_G01722 [chloroplast] + 0.0149979 prot_P56759 [chloroplast] + 0.00568091 prot_P56760 [chloroplast] => H2O, water [chloroplast] + Adenosine 5-triphosphate [chloroplast] + 3 H+, proton [chloroplast] | several | 3.6.3.14 | ATIshikawa_CG10020 and ATIshikawa_CG10270 and ATIshikawa_CG10720 and ATIshikawa_CG11110 and AtCg00130 and AtCg00140 | -
ATPase (reversible) | H2O, water [chloroplast] + Adenosine 5-triphosphate [chloroplast] + 3 H+, proton [chloroplast] + 0.00481268 prot_G01568 [chloroplast] + 0.0328775 prot_G01641 [chloroplast] + 0.032 prot_G01709 [chloroplast] + 0.0162728 prot_G01722 [chloroplast] + 0.0149979 prot_P56759 [chloroplast] + 0.00568091 prot_P56760 [chloroplast] => Adenosine 5-diphosphate [chloroplast] + Orthophosphate [chloroplast] + 4 H+, proton [thylakoidLumen] | several | 3.6.3.14 | ATIshikawa_CG10020 and ATIshikawa_CG10270 and ATIshikawa_CG10720 and ATIshikawa_CG11110 and AtCg00130 and AtCg00140 | -
ATPase | Adenosine 5-diphosphate [chloroplast] + Orthophosphate [chloroplast] + 4 H+, proton [thylakoidLumen] + 0.032 prot_G01543 [chloroplast] + 0.0162728 prot_G01622 [chloroplast] + 0.0328775 prot_G01654 [chloroplast] + 0.00481268 prot_G01660 [chloroplast] + 0.0149979 prot_P56759 [chloroplast] + 0.00568091 prot_P56760 [chloroplast] => H2O, water [chloroplast] + Adenosine 5-triphosphate [chloroplast] + 3 H+, proton [chloroplast] | several | 3.6.3.14 | ATIshikawa_CG10150 and ATIshikawa_CG10160 and ATIshikawa_CG10870 and ATIshikawa_CG10880 and AtCg00130 and AtCg00140 | -
ATPase (reversible) | H2O, water [chloroplast] + Adenosine 5-triphosphate [chloroplast] + 3 H+, proton [chloroplast] + 0.032 prot_G01543 [chloroplast] + 0.0162728 prot_G01622 [chloroplast] + 0.0328775 prot_G01654 [chloroplast] + 0.00481268 prot_G01660 [chloroplast] + 0.0149979 prot_P56759 [chloroplast] + 0.00568091 prot_P56760 [chloroplast] => Adenosine 5-diphosphate [chloroplast] + Orthophosphate [chloroplast] + 4 H+, proton [thylakoidLumen] | several | 3.6.3.14 | ATIshikawa_CG10150 and ATIshikawa_CG10160 and ATIshikawa_CG10870 and ATIshikawa_CG10880 and AtCg00130 and AtCg00140 | -
ATPase | Adenosine 5-diphosphate [chloroplast] + Orthophosphate [chloroplast] + 4 H+, proton [thylakoidLumen] + 0.032 prot_G01543 [chloroplast] + 0.0162728 prot_G01580 [chloroplast] + 0.00481268 prot_G01617 [chloroplast] + 0.0328775 prot_G01654 [chloroplast] + 0.0149979 prot_P56759 [chloroplast] + 0.00568091 prot_P56760 [chloroplast] => H2O, water [chloroplast] + Adenosine 5-triphosphate [chloroplast] + 3 H+, proton [chloroplast] | several | 3.6.3.14 | ATIshikawa_CG10030 and ATIshikawa_CG10150 and ATIshikawa_CG10880 and ATIshikawa_CG10990 and AtCg00130 and AtCg00140 | -
ATPase (reversible) | H2O, water [chloroplast] + Adenosine 5-triphosphate [chloroplast] + 3 H+, proton [chloroplast] + 0.032 prot_G01543 [chloroplast] + 0.0162728 prot_G01580 [chloroplast] + 0.00481268 prot_G01617 [chloroplast] + 0.0328775 prot_G01654 [chloroplast] + 0.0149979 prot_P56759 [chloroplast] + 0.00568091 prot_P56760 [chloroplast] => Adenosine 5-diphosphate [chloroplast] + Orthophosphate [chloroplast] + 4 H+, proton [thylakoidLumen] | several | 3.6.3.14 | ATIshikawa_CG10030 and ATIshikawa_CG10150 and ATIshikawa_CG10880 and ATIshikawa_CG10990 and AtCg00130 and AtCg00140 | -
ATPase | Adenosine 5-diphosphate [chloroplast] + Orthophosphate [chloroplast] + 4 H+, proton [thylakoidLumen] + 0.0162728 prot_G01580 [chloroplast] + 0.0328775 prot_G01654 [chloroplast] + 0.00481268 prot_G01660 [chloroplast] + 0.0186702 prot_G01691 [chloroplast] + 0.0149979 prot_P56759 [chloroplast] + 0.00568091 prot_P56760 [chloroplast] => H2O, water [chloroplast] + Adenosine 5-triphosphate [chloroplast] + 3 H+, proton [chloroplast] | several | 3.6.3.14 | ATIshikawa_CG10030 and ATIshikawa_CG10150 and ATIshikawa_CG10870 and ATIshikawa_CG11000 and AtCg00130 and AtCg00140 | -
ATPase (reversible) | H2O, water [chloroplast] + Adenosine 5-triphosphate [chloroplast] + 3 H+, proton [chloroplast] + 0.0162728 prot_G01580 [chloroplast] + 0.0328775 prot_G01654 [chloroplast] + 0.00481268 prot_G01660 [chloroplast] + 0.0186702 prot_G01691 [chloroplast] + 0.0149979 prot_P56759 [chloroplast] + 0.00568091 prot_P56760 [chloroplast] => Adenosine 5-diphosphate [chloroplast] + Orthophosphate [chloroplast] + 4 H+, proton [thylakoidLumen] | several | 3.6.3.14 | ATIshikawa_CG10030 and ATIshikawa_CG10150 and ATIshikawa_CG10870 and ATIshikawa_CG11000 and AtCg00130 and AtCg00140 | -
ATPase | Adenosine 5-diphosphate [chloroplast] + Orthophosphate [chloroplast] + 4 H+, proton [thylakoidLumen] + 0.032 prot_G01543 [chloroplast] + 0.00481268 prot_G01617 [chloroplast] + 0.0162728 prot_G01622 [chloroplast] + 0.0328775 prot_G01641 [chloroplast] + 0.0149979 prot_P56759 [chloroplast] + 0.00568091 prot_P56760 [chloroplast] => H2O, water [chloroplast] + Adenosine 5-triphosphate [chloroplast] + 3 H+, proton [chloroplast] | several | 3.6.3.14 | ATIshikawa_CG10020 and ATIshikawa_CG10160 and ATIshikawa_CG10880 and ATIshikawa_CG10990 and AtCg00130 and AtCg00140 | -
ATPase (reversible) | H2O, water [chloroplast] + Adenosine 5-triphosphate [chloroplast] + 3 H+, proton [chloroplast] + 0.032 prot_G01543 [chloroplast] + 0.00481268 prot_G01617 [chloroplast] + 0.0162728 prot_G01622 [chloroplast] + 0.0328775 prot_G01641 [chloroplast] + 0.0149979 prot_P56759 [chloroplast] + 0.00568091 prot_P56760 [chloroplast] => Adenosine 5-diphosphate [chloroplast] + Orthophosphate [chloroplast] + 4 H+, proton [thylakoidLumen] | several | 3.6.3.14 | ATIshikawa_CG10020 and ATIshikawa_CG10160 and ATIshikawa_CG10880 and ATIshikawa_CG10990 and AtCg00130 and AtCg00140 | -
ATPase | Adenosine 5-diphosphate [chloroplast] + Orthophosphate [chloroplast] + 4 H+, proton [thylakoidLumen] + 0.0162728 prot_G01622 [chloroplast] + 0.0328775 prot_G01641 [chloroplast] + 0.00481268 prot_G01660 [chloroplast] + 0.0186702 prot_G01691 [chloroplast] + 0.0149979 prot_P56759 [chloroplast] + 0.00568091 prot_P56760 [chloroplast] => H2O, water [chloroplast] + Adenosine 5-triphosphate [chloroplast] + 3 H+, proton [chloroplast] | several | 3.6.3.14 | ATIshikawa_CG10020 and ATIshikawa_CG10160 and ATIshikawa_CG10870 and ATIshikawa_CG11000 and AtCg00130 and AtCg00140 | -
ATPase (reversible) | H2O, water [chloroplast] + Adenosine 5-triphosphate [chloroplast] + 3 H+, proton [chloroplast] + 0.0162728 prot_G01622 [chloroplast] + 0.0328775 prot_G01641 [chloroplast] + 0.00481268 prot_G01660 [chloroplast] + 0.0186702 prot_G01691 [chloroplast] + 0.0149979 prot_P56759 [chloroplast] + 0.00568091 prot_P56760 [chloroplast] => Adenosine 5-diphosphate [chloroplast] + Orthophosphate [chloroplast] + 4 H+, proton [thylakoidLumen] | several | 3.6.3.14 | ATIshikawa_CG10020 and ATIshikawa_CG10160 and ATIshikawa_CG10870 and ATIshikawa_CG11000 and AtCg00130 and AtCg00140 | -
ATPase | Adenosine 5-diphosphate [chloroplast] + Orthophosphate [chloroplast] + 4 H+, proton [thylakoidLumen] + 0.032 prot_G01543 [chloroplast] + 0.0162728 prot_G01580 [chloroplast] + 0.00481268 prot_G01660 [chloroplast] + 0.0328775 prot_G01702 [chloroplast] + 0.0149979 prot_P56759 [chloroplast] + 0.00568091 prot_P56760 [chloroplast] => H2O, water [chloroplast] + Adenosine 5-triphosphate [chloroplast] + 3 H+, proton [chloroplast] | several | 3.6.3.14 | ATIshikawa_CG10030 and ATIshikawa_CG10260 and ATIshikawa_CG10870 and ATIshikawa_CG10880 and AtCg00130 and AtCg00140 | -
ATPase (reversible) | H2O, water [chloroplast] + Adenosine 5-triphosphate [chloroplast] + 3 H+, proton [chloroplast] + 0.032 prot_G01543 [chloroplast] + 0.0162728 prot_G01580 [chloroplast] + 0.00481268 prot_G01660 [chloroplast] + 0.0328775 prot_G01702 [chloroplast] + 0.0149979 prot_P56759 [chloroplast] + 0.00568091 prot_P56760 [chloroplast] => Adenosine 5-diphosphate [chloroplast] + Orthophosphate [chloroplast] + 4 H+, proton [thylakoidLumen] | several | 3.6.3.14 | ATIshikawa_CG10030 and ATIshikawa_CG10260 and ATIshikawa_CG10870 and ATIshikawa_CG10880 and AtCg00130 and AtCg00140 | -
ATP phosphohydrolase | H2O, water + Adenosine 5-triphosphate + 0.331164 prot_G00046 + 0.324491 prot_G01302 => Adenosine 5-diphosphate + Orthophosphate + H+, proton | chloroplast | 3.6.1.5, 3.6.1.8, 3.6.1.15, 3.6.1.-, 7.1.2.2 | ATIshikawa_1G28570 and ATIshikawa_5G64630 | -
ferredoxin---quinone oxidoreductase (H+-translocating); NDH-1L complex; 7.1.1.10 | 6 H+, proton [chloroplast] + 2 Reduced ferredoxin [chloroplast] + Plastoquinone-9 [chloroplast] + 7.74289 prot_G01507 [chloroplast] => 4 H+, proton [thylakoidLumen] + 2 Oxidized ferredoxin [chloroplast] + Plastoquinol-9 [chloroplast] | several | 7.1.1.- | ATIshikawa_5G56730 | -
photosystem I | Oxidized ferredoxin + Photon + Reduced plastocyanin + 0.0101866 prot_G00054 + 0.0144818 prot_G00197 + 0.00779213 prot_G00226 + 0.00905254 prot_G00259 + 0.0110078 prot_G00452 + 0.00904034 prot_G00745 + 0.00885587 prot_G01035 + 0.01352 prot_G01166 + 0.0137037 prot_G01172 + 0.0110085 prot_G01453 + 0.0496691 prot_G01585 + 0.0498457 prot_G01674 + 0.00296727 prot_P56768 + 0.00359532 prot_P56769 + 0.00648722 prot_P62090 => Reduced ferredoxin + Oxidized plastocyanin | chloroplast | 1.97.1.12 | ATIshikawa_CG10810 and ATIshikawa_CG10950 and ATIshikawa_1G17260 and ATIshikawa_1G37180 and ATIshikawa_1G38110 and ATIshikawa_1G51060 and ATIshikawa_2G45920 and ATIshikawa_3G25250 and ATIshikawa_4G13100 and ATIshikawa_4G20040 and ATIshikawa_4G36410 and ATIshikawa_5G62350 and AtCg00510 and AtCg00630 and AtCg01060 | -
ferredoxin---quinone oxidoreductase (H+-translocating); NDH-1L complex; 7.1.1.10 | 6 H+, proton [chloroplast] + 2 Reduced ferredoxin [chloroplast] + Plastoquinone-9 [chloroplast] + 803.255 prot_G00373 [chloroplast] => 4 H+, proton [thylakoidLumen] + 2 Oxidized ferredoxin [chloroplast] + Plastoquinol-9 [chloroplast] | several | 7.1.1.- | ATIshikawa_1G63320 | -
photosystem I | Oxidized ferredoxin + Photon + Reduced plastocyanin + 0.0101866 prot_G00054 + 0.0144818 prot_G00197 + 0.00779213 prot_G00226 + 0.00905254 prot_G00259 + 0.0110078 prot_G00452 + 0.00904034 prot_G00745 + 0.00885587 prot_G01035 + 0.01352 prot_G01166 + 0.0137037 prot_G01172 + 0.0110085 prot_G01453 + 0.0425739 prot_G01584 + 0.0498457 prot_G01674 + 0.00296727 prot_P56768 + 0.00359532 prot_P56769 + 0.00648722 prot_P62090 => Reduced ferredoxin + Oxidized plastocyanin | chloroplast | 1.97.1.12 | ATIshikawa_CG10460 and ATIshikawa_CG10950 and ATIshikawa_1G17260 and ATIshikawa_1G37180 and ATIshikawa_1G38110 and ATIshikawa_1G51060 and ATIshikawa_2G45920 and ATIshikawa_3G25250 and ATIshikawa_4G13100 and ATIshikawa_4G20040 and ATIshikawa_4G36410 and ATIshikawa_5G62350 and AtCg00510 and AtCg00630 and AtCg01060 | -
ferredoxin---quinone oxidoreductase (H+-translocating); NDH-1L complex; 7.1.1.10 | 6 H+, proton [chloroplast] + 2 Reduced ferredoxin [chloroplast] + Plastoquinone-9 [chloroplast] + 27.0518 prot_G00002 [chloroplast] => 4 H+, proton [thylakoidLumen] + 2 Oxidized ferredoxin [chloroplast] + Plastoquinol-9 [chloroplast] | several | 7.1.1.- | ATIshikawa_1G27430 | -
photosystem I | Oxidized ferredoxin + Photon + Reduced plastocyanin + 0.0101866 prot_G00054 + 0.0144818 prot_G00197 + 0.00779213 prot_G00226 + 0.00905254 prot_G00259 + 0.0110078 prot_G00452 + 0.00900086 prot_G00552 + 0.00904034 prot_G00745 + 0.01352 prot_G01166 + 0.0137037 prot_G01172 + 0.0110085 prot_G01453 + 0.0500043 prot_G01560 + 0.0965432 prot_G01565 + 0.00296727 prot_P56768 + 0.00359532 prot_P56769 + 0.00648722 prot_P62090 => Reduced ferredoxin + Oxidized plastocyanin | chloroplast | 1.97.1.12 | ATIshikawa_CG10320 and ATIshikawa_CG10470 and ATIshikawa_1G17260 and ATIshikawa_1G37180 and ATIshikawa_1G38110 and ATIshikawa_1G51060 and ATIshikawa_2G20310 and ATIshikawa_2G45920 and ATIshikawa_3G25250 and ATIshikawa_4G13100 and ATIshikawa_4G20040 and ATIshikawa_5G62350 and AtCg00510 and AtCg00630 and AtCg01060 | -
ferredoxin---quinone oxidoreductase (H+-translocating); NDH-1L complex; 7.1.1.10 | 6 H+, proton [chloroplast] + 2 Reduced ferredoxin [chloroplast] + Plastoquinone-9 [chloroplast] + 7.91067 prot_G00073 [chloroplast] => 4 H+, proton [thylakoidLumen] + 2 Oxidized ferredoxin [chloroplast] + Plastoquinol-9 [chloroplast] | several | 7.1.1.- | ATIshikawa_1G24880 | -
photosystem I | Oxidized ferredoxin + Photon + Reduced plastocyanin + 0.0101866 prot_G00054 + 0.0144818 prot_G00197 + 0.00779213 prot_G00226 + 0.00905254 prot_G00259 + 0.0110078 prot_G00452 + 0.00900086 prot_G00552 + 0.00904034 prot_G00745 + 0.01352 prot_G01166 + 0.0137037 prot_G01172 + 0.0110085 prot_G01453 + 0.0965432 prot_G01565 + 0.0425739 prot_G01584 + 0.00296727 prot_P56768 + 0.00359532 prot_P56769 + 0.00648722 prot_P62090 => Reduced ferredoxin + Oxidized plastocyanin | chloroplast | 1.97.1.12 | ATIshikawa_CG10320 and ATIshikawa_CG10460 and ATIshikawa_1G17260 and ATIshikawa_1G37180 and ATIshikawa_1G38110 and ATIshikawa_1G51060 and ATIshikawa_2G20310 and ATIshikawa_2G45920 and ATIshikawa_3G25250 and ATIshikawa_4G13100 and ATIshikawa_4G20040 and ATIshikawa_5G62350 and AtCg00510 and AtCg00630 and AtCg01060 | -
ferredoxin---quinone oxidoreductase (H+-translocating); NDH-1L complex; 7.1.1.10 | 6 H+, proton [chloroplast] + 2 Reduced ferredoxin [chloroplast] + Plastoquinone-9 [chloroplast] + 1.99597 prot_G00212 [chloroplast] => 4 H+, proton [thylakoidLumen] + 2 Oxidized ferredoxin [chloroplast] + Plastoquinol-9 [chloroplast] | several | 7.1.1.- | ATIshikawa_1G23030 | -
photosystem I | Oxidized ferredoxin + Photon + Reduced plastocyanin + 0.0101866 prot_G00054 + 0.0133628 prot_G00063 + 0.0144818 prot_G00197 + 0.00779213 prot_G00226 + 0.00905254 prot_G00259 + 0.0110078 prot_G00452 + 0.00904034 prot_G00745 + 0.00885587 prot_G01035 + 0.0137037 prot_G01172 + 0.0110085 prot_G01453 + 0.0496691 prot_G01585 + 0.0374993 prot_G01682 + 0.00296727 prot_P56768 + 0.00359532 prot_P56769 + 0.00648722 prot_P62090 => Reduced ferredoxin + Oxidized plastocyanin | chloroplast | 1.97.1.12 | ATIshikawa_CG10810 and ATIshikawa_CG11060 and ATIshikawa_1G12090 and ATIshikawa_1G17260 and ATIshikawa_1G37180 and ATIshikawa_1G38110 and ATIshikawa_1G51060 and ATIshikawa_2G45920 and ATIshikawa_3G25250 and ATIshikawa_4G20040 and ATIshikawa_4G36410 and ATIshikawa_5G62350 and AtCg00510 and AtCg00630 and AtCg01060 | -
ferredoxin---quinone oxidoreductase (H+-translocating); NDH-1L complex; 7.1.1.10 | 6 H+, proton [chloroplast] + 2 Reduced ferredoxin [chloroplast] + Plastoquinone-9 [chloroplast] + 0.687329 prot_G01683 [chloroplast] => 4 H+, proton [thylakoidLumen] + 2 Oxidized ferredoxin [chloroplast] + Plastoquinol-9 [chloroplast] | several | 7.1.1.- | ATIshikawa_CG11640 | -
photosystem I | Oxidized ferredoxin + Photon + Reduced plastocyanin + 0.0101866 prot_G00054 + 0.0133628 prot_G00063 + 0.0144818 prot_G00197 + 0.00779213 prot_G00226 + 0.00905254 prot_G00259 + 0.0110078 prot_G00452 + 0.00904034 prot_G00745 + 0.00885587 prot_G01035 + 0.0137037 prot_G01172 + 0.0110085 prot_G01453 + 0.0496691 prot_G01585 + 0.0498457 prot_G01674 + 0.00296727 prot_P56768 + 0.00359532 prot_P56769 + 0.00648722 prot_P62090 => Reduced ferredoxin + Oxidized plastocyanin | chloroplast | 1.97.1.12 | ATIshikawa_CG10810 and ATIshikawa_CG10950 and ATIshikawa_1G12090 and ATIshikawa_1G17260 and ATIshikawa_1G37180 and ATIshikawa_1G38110 and ATIshikawa_1G51060 and ATIshikawa_2G45920 and ATIshikawa_3G25250 and ATIshikawa_4G20040 and ATIshikawa_4G36410 and ATIshikawa_5G62350 and AtCg00510 and AtCg00630 and AtCg01060 | -
ferredoxin---quinone oxidoreductase (H+-translocating); NDH-1L complex; 7.1.1.10 | 6 H+, proton [chloroplast] + 2 Reduced ferredoxin [chloroplast] + Plastoquinone-9 [chloroplast] + 7.34072 prot_G01649 [chloroplast] => 4 H+, proton [thylakoidLumen] + 2 Oxidized ferredoxin [chloroplast] + Plastoquinol-9 [chloroplast] | several | 7.1.1.- | ATIshikawa_CG11090 | -
photosystem I | Oxidized ferredoxin + Photon + Reduced plastocyanin + 0.0101866 prot_G00054 + 0.0133628 prot_G00063 + 0.0144818 prot_G00197 + 0.00779213 prot_G00226 + 0.00905254 prot_G00259 + 0.0110078 prot_G00452 + 0.00904034 prot_G00745 + 0.00885587 prot_G01035 + 0.0137037 prot_G01172 + 0.0110085 prot_G01453 + 0.0496691 prot_G01590 + 0.0374993 prot_G01682 + 0.00296727 prot_P56768 + 0.00359532 prot_P56769 + 0.00648722 prot_P62090 => Reduced ferredoxin + Oxidized plastocyanin | chloroplast | 1.97.1.12 | ATIshikawa_CG10660 and ATIshikawa_CG11060 and ATIshikawa_1G12090 and ATIshikawa_1G17260 and ATIshikawa_1G37180 and ATIshikawa_1G38110 and ATIshikawa_1G51060 and ATIshikawa_2G45920 and ATIshikawa_3G25250 and ATIshikawa_4G20040 and ATIshikawa_4G36410 and ATIshikawa_5G62350 and AtCg00510 and AtCg00630 and AtCg01060 | -
ferredoxin---quinone oxidoreductase (H+-translocating); NDH-1L complex; 7.1.1.10 | 6 H+, proton [chloroplast] + 2 Reduced ferredoxin [chloroplast] + Plastoquinone-9 [chloroplast] + 2.38242 prot_G01588 [chloroplast] => 4 H+, proton [thylakoidLumen] + 2 Oxidized ferredoxin [chloroplast] + Plastoquinol-9 [chloroplast] | several | 7.1.1.- | ATIshikawa_CG11080 | -
photosystem I | Oxidized ferredoxin + Photon + Reduced plastocyanin + 0.0101866 prot_G00054 + 0.0133628 prot_G00063 + 0.0144818 prot_G00197 + 0.00779213 prot_G00226 + 0.00905254 prot_G00259 + 0.0110078 prot_G00452 + 0.00904034 prot_G00745 + 0.00885587 prot_G01035 + 0.0137037 prot_G01172 + 0.0110085 prot_G01453 + 0.0496691 prot_G01585 + 0.0500043 prot_G01637 + 0.00296727 prot_P56768 + 0.00359532 prot_P56769 + 0.00648722 prot_P62090 => Reduced ferredoxin + Oxidized plastocyanin | chloroplast | 1.97.1.12 | ATIshikawa_CG10810 and ATIshikawa_CG10820 and ATIshikawa_1G12090 and ATIshikawa_1G17260 and ATIshikawa_1G37180 and ATIshikawa_1G38110 and ATIshikawa_1G51060 and ATIshikawa_2G45920 and ATIshikawa_3G25250 and ATIshikawa_4G20040 and ATIshikawa_4G36410 and ATIshikawa_5G62350 and AtCg00510 and AtCg00630 and AtCg01060 | -
ferredoxin---quinone oxidoreductase (H+-translocating); NDH-1L complex; 7.1.1.10 | 6 H+, proton [chloroplast] + 2 Reduced ferredoxin [chloroplast] + Plastoquinone-9 [chloroplast] + 0.0342423 prot_G01650 [chloroplast] => 4 H+, proton [thylakoidLumen] + 2 Oxidized ferredoxin [chloroplast] + Plastoquinol-9 [chloroplast] | several | 7.1.1.- | ATIshikawa_CG11070 | -
photosystem I | Oxidized ferredoxin + Photon + Reduced plastocyanin + 0.0101866 prot_G00054 + 0.0133628 prot_G00063 + 0.0144818 prot_G00197 + 0.00779213 prot_G00226 + 0.00905254 prot_G00259 + 0.0110078 prot_G00452 + 0.00904034 prot_G00745 + 0.00885587 prot_G01035 + 0.0137037 prot_G01172 + 0.0110085 prot_G01453 + 0.0496691 prot_G01590 + 0.0498457 prot_G01674 + 0.00296727 prot_P56768 + 0.00359532 prot_P56769 + 0.00648722 prot_P62090 => Reduced ferredoxin + Oxidized plastocyanin | chloroplast | 1.97.1.12 | ATIshikawa_CG10660 and ATIshikawa_CG10950 and ATIshikawa_1G12090 and ATIshikawa_1G17260 and ATIshikawa_1G37180 and ATIshikawa_1G38110 and ATIshikawa_1G51060 and ATIshikawa_2G45920 and ATIshikawa_3G25250 and ATIshikawa_4G20040 and ATIshikawa_4G36410 and ATIshikawa_5G62350 and AtCg00510 and AtCg00630 and AtCg01060 | -
ferredoxin---quinone oxidoreductase (H+-translocating); NDH-1L complex; 7.1.1.10 | 6 H+, proton [chloroplast] + 2 Reduced ferredoxin [chloroplast] + Plastoquinone-9 [chloroplast] + 7.34072 prot_G01687 [chloroplast] => 4 H+, proton [thylakoidLumen] + 2 Oxidized ferredoxin [chloroplast] + Plastoquinol-9 [chloroplast] | several | 7.1.1.- | ATIshikawa_CG10980 | -
photosystem I | Oxidized ferredoxin + Photon + Reduced plastocyanin + 0.0101866 prot_G00054 + 0.0133628 prot_G00063 + 0.0144818 prot_G00197 + 0.00779213 prot_G00226 + 0.00905254 prot_G00259 + 0.0110078 prot_G00452 + 0.00904034 prot_G00745 + 0.00885587 prot_G01035 + 0.0137037 prot_G01172 + 0.0110085 prot_G01453 + 0.0374993 prot_G01682 + 0.0496691 prot_G01710 + 0.00296727 prot_P56768 + 0.00359532 prot_P56769 + 0.00648722 prot_P62090 => Reduced ferredoxin + Oxidized plastocyanin | chloroplast | 1.97.1.12 | ATIshikawa_CG10530 and ATIshikawa_CG11060 and ATIshikawa_1G12090 and ATIshikawa_1G17260 and ATIshikawa_1G37180 and ATIshikawa_1G38110 and ATIshikawa_1G51060 and ATIshikawa_2G45920 and ATIshikawa_3G25250 and ATIshikawa_4G20040 and ATIshikawa_4G36410 and ATIshikawa_5G62350 and AtCg00510 and AtCg00630 and AtCg01060 | -
ferredoxin---quinone oxidoreductase (H+-translocating); NDH-1L complex; 7.1.1.10 | 6 H+, proton [chloroplast] + 2 Reduced ferredoxin [chloroplast] + Plastoquinone-9 [chloroplast] + 2.38242 prot_G01616 [chloroplast] => 4 H+, proton [thylakoidLumen] + 2 Oxidized ferredoxin [chloroplast] + Plastoquinol-9 [chloroplast] | several | 7.1.1.- | ATIshikawa_CG10970 | -
photosystem I | Oxidized ferredoxin + Photon + Reduced plastocyanin + 0.0101866 prot_G00054 + 0.0133628 prot_G00063 + 0.0144818 prot_G00197 + 0.00779213 prot_G00226 + 0.00905254 prot_G00259 + 0.0110078 prot_G00452 + 0.00904034 prot_G00745 + 0.00885587 prot_G01035 + 0.0137037 prot_G01172 + 0.0110085 prot_G01453 + 0.0425739 prot_G01584 + 0.0374993 prot_G01682 + 0.00296727 prot_P56768 + 0.00359532 prot_P56769 + 0.00648722 prot_P62090 => Reduced ferredoxin + Oxidized plastocyanin | chloroplast | 1.97.1.12 | ATIshikawa_CG10460 and ATIshikawa_CG11060 and ATIshikawa_1G12090 and ATIshikawa_1G17260 and ATIshikawa_1G37180 and ATIshikawa_1G38110 and ATIshikawa_1G51060 and ATIshikawa_2G45920 and ATIshikawa_3G25250 and ATIshikawa_4G20040 and ATIshikawa_4G36410 and ATIshikawa_5G62350 and AtCg00510 and AtCg00630 and AtCg01060 | -
ferredoxin---quinone oxidoreductase (H+-translocating); NDH-1L complex; 7.1.1.10 | 6 H+, proton [chloroplast] + 2 Reduced ferredoxin [chloroplast] + Plastoquinone-9 [chloroplast] + 1.66463 prot_G01236 [chloroplast] => 4 H+, proton [thylakoidLumen] + 2 Oxidized ferredoxin [chloroplast] + Plastoquinol-9 [chloroplast] | several | 7.1.1.- | ATIshikawa_5G42830 | -
photosystem I | Oxidized ferredoxin + Photon + Reduced plastocyanin + 0.0101866 prot_G00054 + 0.0133628 prot_G00063 + 0.0144818 prot_G00197 + 0.00779213 prot_G00226 + 0.00905254 prot_G00259 + 0.0110078 prot_G00452 + 0.00904034 prot_G00745 + 0.00885587 prot_G01035 + 0.0137037 prot_G01172 + 0.0110085 prot_G01453 + 0.0500043 prot_G01563 + 0.0496691 prot_G01585 + 0.00296727 prot_P56768 + 0.00359532 prot_P56769 + 0.00648722 prot_P62090 => Reduced ferredoxin + Oxidized plastocyanin | chloroplast | 1.97.1.12 | ATIshikawa_CG10670 and ATIshikawa_CG10810 and ATIshikawa_1G12090 and ATIshikawa_1G17260 and ATIshikawa_1G37180 and ATIshikawa_1G38110 and ATIshikawa_1G51060 and ATIshikawa_2G45920 and ATIshikawa_3G25250 and ATIshikawa_4G20040 and ATIshikawa_4G36410 and ATIshikawa_5G62350 and AtCg00510 and AtCg00630 and AtCg01060 | -
ferredoxin---quinone oxidoreductase (H+-translocating); NDH-1L complex; 7.1.1.10 | 6 H+, proton [chloroplast] + 2 Reduced ferredoxin [chloroplast] + Plastoquinone-9 [chloroplast] + 0.0342423 prot_G01596 [chloroplast] => 4 H+, proton [thylakoidLumen] + 2 Oxidized ferredoxin [chloroplast] + Plastoquinol-9 [chloroplast] | several | 7.1.1.- | ATIshikawa_CG10960 | -
photosystem I | Oxidized ferredoxin + Photon + Reduced plastocyanin + 0.0101866 prot_G00054 + 0.0144818 prot_G00197 + 0.00779213 prot_G00226 + 0.00905254 prot_G00259 + 0.0110078 prot_G00452 + 0.00904034 prot_G00745 + 0.00885587 prot_G01035 + 0.01352 prot_G01166 + 0.0137037 prot_G01172 + 0.0110085 prot_G01453 + 0.0965432 prot_G01565 + 0.0374993 prot_G01682 + 0.00296727 prot_P56768 + 0.00359532 prot_P56769 + 0.00648722 prot_P62090 => Reduced ferredoxin + Oxidized plastocyanin | chloroplast | 1.97.1.12 | ATIshikawa_CG10320 and ATIshikawa_CG11060 and ATIshikawa_1G17260 and ATIshikawa_1G37180 and ATIshikawa_1G38110 and ATIshikawa_1G51060 and ATIshikawa_2G45920 and ATIshikawa_3G25250 and ATIshikawa_4G13100 and ATIshikawa_4G20040 and ATIshikawa_4G36410 and ATIshikawa_5G62350 and AtCg00510 and AtCg00630 and AtCg01060 | -
ferredoxin---quinone oxidoreductase (H+-translocating); NDH-1L complex; 7.1.1.10 | 6 H+, proton [chloroplast] + 2 Reduced ferredoxin [chloroplast] + Plastoquinone-9 [chloroplast] + 7.34072 prot_G01633 [chloroplast] => 4 H+, proton [thylakoidLumen] + 2 Oxidized ferredoxin [chloroplast] + Plastoquinol-9 [chloroplast] | several | 7.1.1.- | ATIshikawa_CG10860 | -
photosystem I | Oxidized ferredoxin + Photon + Reduced plastocyanin + 0.0101866 prot_G00054 + 0.0133628 prot_G00063 + 0.0144818 prot_G00197 + 0.00779213 prot_G00226 + 0.00905254 prot_G00259 + 0.0110078 prot_G00452 + 0.00904034 prot_G00745 + 0.00885587 prot_G01035 + 0.0137037 prot_G01172 + 0.0110085 prot_G01453 + 0.0496691 prot_G01590 + 0.0500043 prot_G01637 + 0.00296727 prot_P56768 + 0.00359532 prot_P56769 + 0.00648722 prot_P62090 => Reduced ferredoxin + Oxidized plastocyanin | chloroplast | 1.97.1.12 | ATIshikawa_CG10660 and ATIshikawa_CG10820 and ATIshikawa_1G12090 and ATIshikawa_1G17260 and ATIshikawa_1G37180 and ATIshikawa_1G38110 and ATIshikawa_1G51060 and ATIshikawa_2G45920 and ATIshikawa_3G25250 and ATIshikawa_4G20040 and ATIshikawa_4G36410 and ATIshikawa_5G62350 and AtCg00510 and AtCg00630 and AtCg01060 | -
ferredoxin---quinone oxidoreductase (H+-translocating); NDH-1L complex; 7.1.1.10 | 6 H+, proton [chloroplast] + 2 Reduced ferredoxin [chloroplast] + Plastoquinone-9 [chloroplast] + 2.38242 prot_G01625 [chloroplast] => 4 H+, proton [thylakoidLumen] + 2 Oxidized ferredoxin [chloroplast] + Plastoquinol-9 [chloroplast] | several | 7.1.1.- | ATIshikawa_CG10850 | -
photosystem I | Oxidized ferredoxin + Photon + Reduced plastocyanin + 0.0101866 prot_G00054 + 0.0133628 prot_G00063 + 0.0144818 prot_G00197 + 0.00779213 prot_G00226 + 0.00905254 prot_G00259 + 0.0110078 prot_G00452 + 0.00904034 prot_G00745 + 0.00885587 prot_G01035 + 0.0137037 prot_G01172 + 0.0110085 prot_G01453 + 0.0498457 prot_G01674 + 0.0496691 prot_G01710 + 0.00296727 prot_P56768 + 0.00359532 prot_P56769 + 0.00648722 prot_P62090 => Reduced ferredoxin + Oxidized plastocyanin | chloroplast | 1.97.1.12 | ATIshikawa_CG10530 and ATIshikawa_CG10950 and ATIshikawa_1G12090 and ATIshikawa_1G17260 and ATIshikawa_1G37180 and ATIshikawa_1G38110 and ATIshikawa_1G51060 and ATIshikawa_2G45920 and ATIshikawa_3G25250 and ATIshikawa_4G20040 and ATIshikawa_4G36410 and ATIshikawa_5G62350 and AtCg00510 and AtCg00630 and AtCg01060 | -
ferredoxin---quinone oxidoreductase (H+-translocating); NDH-1L complex; 7.1.1.10 | 6 H+, proton [chloroplast] + 2 Reduced ferredoxin [chloroplast] + Plastoquinone-9 [chloroplast] + 0.0342423 prot_G01578 [chloroplast] => 4 H+, proton [thylakoidLumen] + 2 Oxidized ferredoxin [chloroplast] + Plastoquinol-9 [chloroplast] | several | 7.1.1.- | ATIshikawa_CG10840 | -
photosystem I | Oxidized ferredoxin + Photon + Reduced plastocyanin + 0.0101866 prot_G00054 + 0.0133628 prot_G00063 + 0.0144818 prot_G00197 + 0.00779213 prot_G00226 + 0.00905254 prot_G00259 + 0.0110078 prot_G00452 + 0.00904034 prot_G00745 + 0.00885587 prot_G01035 + 0.0137037 prot_G01172 + 0.0110085 prot_G01453 + 0.0425739 prot_G01584 + 0.0498457 prot_G01674 + 0.00296727 prot_P56768 + 0.00359532 prot_P56769 + 0.00648722 prot_P62090 => Reduced ferredoxin + Oxidized plastocyanin | chloroplast | 1.97.1.12 | ATIshikawa_CG10460 and ATIshikawa_CG10950 and ATIshikawa_1G12090 and ATIshikawa_1G17260 and ATIshikawa_1G37180 and ATIshikawa_1G38110 and ATIshikawa_1G51060 and ATIshikawa_2G45920 and ATIshikawa_3G25250 and ATIshikawa_4G20040 and ATIshikawa_4G36410 and ATIshikawa_5G62350 and AtCg00510 and AtCg00630 and AtCg01060 | -
ferredoxin---quinone oxidoreductase (H+-translocating); NDH-1L complex; 7.1.1.10 | 6 H+, proton [chloroplast] + 2 Reduced ferredoxin [chloroplast] + Plastoquinone-9 [chloroplast] + 7.34072 prot_G01653 [chloroplast] => 4 H+, proton [thylakoidLumen] + 2 Oxidized ferredoxin [chloroplast] + Plastoquinol-9 [chloroplast] | several | 7.1.1.- | ATIshikawa_CG10710 | -
photosystem I | Oxidized ferredoxin + Photon + Reduced plastocyanin + 0.0101866 prot_G00054 + 0.0133628 prot_G00063 + 0.0144818 prot_G00197 + 0.00779213 prot_G00226 + 0.00905254 prot_G00259 + 0.0110078 prot_G00452 + 0.00904034 prot_G00745 + 0.00885587 prot_G01035 + 0.0137037 prot_G01172 + 0.0110085 prot_G01453 + 0.0965432 prot_G01565 + 0.0374993 prot_G01682 + 0.00296727 prot_P56768 + 0.00359532 prot_P56769 + 0.00648722 prot_P62090 => Reduced ferredoxin + Oxidized plastocyanin | chloroplast | 1.97.1.12 | ATIshikawa_CG10320 and ATIshikawa_CG11060 and ATIshikawa_1G12090 and ATIshikawa_1G17260 and ATIshikawa_1G37180 and ATIshikawa_1G38110 and ATIshikawa_1G51060 and ATIshikawa_2G45920 and ATIshikawa_3G25250 and ATIshikawa_4G20040 and ATIshikawa_4G36410 and ATIshikawa_5G62350 and AtCg00510 and AtCg00630 and AtCg01060 | -
ferredoxin---quinone oxidoreductase (H+-translocating); NDH-1L complex; 7.1.1.10 | 6 H+, proton [chloroplast] + 2 Reduced ferredoxin [chloroplast] + Plastoquinone-9 [chloroplast] + 2.38242 prot_G01605 [chloroplast] => 4 H+, proton [thylakoidLumen] + 2 Oxidized ferredoxin [chloroplast] + Plastoquinol-9 [chloroplast] | several | 7.1.1.- | ATIshikawa_CG10700 | -
photosystem I | Oxidized ferredoxin + Photon + Reduced plastocyanin + 0.0101866 prot_G00054 + 0.0133628 prot_G00063 + 0.0144818 prot_G00197 + 0.00779213 prot_G00226 + 0.00905254 prot_G00259 + 0.0110078 prot_G00452 + 0.00904034 prot_G00745 + 0.00885587 prot_G01035 + 0.0137037 prot_G01172 + 0.0110085 prot_G01453 + 0.0496691 prot_G01585 + 0.0500043 prot_G01712 + 0.00296727 prot_P56768 + 0.00359532 prot_P56769 + 0.00648722 prot_P62090 => Reduced ferredoxin + Oxidized plastocyanin | chloroplast | 1.97.1.12 | ATIshikawa_CG10540 and ATIshikawa_CG10810 and ATIshikawa_1G12090 and ATIshikawa_1G17260 and ATIshikawa_1G37180 and ATIshikawa_1G38110 and ATIshikawa_1G51060 and ATIshikawa_2G45920 and ATIshikawa_3G25250 and ATIshikawa_4G20040 and ATIshikawa_4G36410 and ATIshikawa_5G62350 and AtCg00510 and AtCg00630 and AtCg01060 | -
ferredoxin---quinone oxidoreductase (H+-translocating); NDH-1L complex; 7.1.1.10 | 6 H+, proton [chloroplast] + 2 Reduced ferredoxin [chloroplast] + Plastoquinone-9 [chloroplast] + 0.0342423 prot_G01555 [chloroplast] => 4 H+, proton [thylakoidLumen] + 2 Oxidized ferredoxin [chloroplast] + Plastoquinol-9 [chloroplast] | several | 7.1.1.- | ATIshikawa_CG10690 | -
photosystem I | Oxidized ferredoxin + Photon + Reduced plastocyanin + 0.0101866 prot_G00054 + 0.0133628 prot_G00063 + 0.0144818 prot_G00197 + 0.00779213 prot_G00226 + 0.00905254 prot_G00259 + 0.0110078 prot_G00452 + 0.00904034 prot_G00745 + 0.00885587 prot_G01035 + 0.0137037 prot_G01172 + 0.0110085 prot_G01453 + 0.0500043 prot_G01637 + 0.0496691 prot_G01710 + 0.00296727 prot_P56768 + 0.00359532 prot_P56769 + 0.00648722 prot_P62090 => Reduced ferredoxin + Oxidized plastocyanin | chloroplast | 1.97.1.12 | ATIshikawa_CG10530 and ATIshikawa_CG10820 and ATIshikawa_1G12090 and ATIshikawa_1G17260 and ATIshikawa_1G37180 and ATIshikawa_1G38110 and ATIshikawa_1G51060 and ATIshikawa_2G45920 and ATIshikawa_3G25250 and ATIshikawa_4G20040 and ATIshikawa_4G36410 and ATIshikawa_5G62350 and AtCg00510 and AtCg00630 and AtCg01060 | -
ferredoxin---quinone oxidoreductase (H+-translocating); NDH-1L complex; 7.1.1.10 | 6 H+, proton [chloroplast] + 2 Reduced ferredoxin [chloroplast] + Plastoquinone-9 [chloroplast] + 7.34072 prot_G01704 [chloroplast] => 4 H+, proton [thylakoidLumen] + 2 Oxidized ferredoxin [chloroplast] + Plastoquinol-9 [chloroplast] | several | 7.1.1.- | ATIshikawa_CG10580 | -
photosystem I | Oxidized ferredoxin + Photon + Reduced plastocyanin + 0.0101866 prot_G00054 + 0.0133628 prot_G00063 + 0.0144818 prot_G00197 + 0.00779213 prot_G00226 + 0.00905254 prot_G00259 + 0.0110078 prot_G00452 + 0.00904034 prot_G00745 + 0.00885587 prot_G01035 + 0.0137037 prot_G01172 + 0.0110085 prot_G01453 + 0.0500043 prot_G01563 + 0.0496691 prot_G01590 + 0.00296727 prot_P56768 + 0.00359532 prot_P56769 + 0.00648722 prot_P62090 => Reduced ferredoxin + Oxidized plastocyanin | chloroplast | 1.97.1.12 | ATIshikawa_CG10660 and ATIshikawa_CG10670 and ATIshikawa_1G12090 and ATIshikawa_1G17260 and ATIshikawa_1G37180 and ATIshikawa_1G38110 and ATIshikawa_1G51060 and ATIshikawa_2G45920 and ATIshikawa_3G25250 and ATIshikawa_4G20040 and ATIshikawa_4G36410 and ATIshikawa_5G62350 and AtCg00510 and AtCg00630 and AtCg01060 | -
ferredoxin---quinone oxidoreductase (H+-translocating); NDH-1L complex; 7.1.1.10 | 6 H+, proton [chloroplast] + 2 Reduced ferredoxin [chloroplast] + Plastoquinone-9 [chloroplast] + 2.38242 prot_G01628 [chloroplast] => 4 H+, proton [thylakoidLumen] + 2 Oxidized ferredoxin [chloroplast] + Plastoquinol-9 [chloroplast] | several | 7.1.1.- | ATIshikawa_CG10570 | -
photosystem I | Oxidized ferredoxin + Photon + Reduced plastocyanin + 0.0101866 prot_G00054 + 0.0133628 prot_G00063 + 0.0144818 prot_G00197 + 0.00779213 prot_G00226 + 0.00905254 prot_G00259 + 0.0110078 prot_G00452 + 0.00904034 prot_G00745 + 0.00885587 prot_G01035 + 0.0137037 prot_G01172 + 0.0110085 prot_G01453 + 0.0500043 prot_G01560 + 0.0496691 prot_G01585 + 0.00296727 prot_P56768 + 0.00359532 prot_P56769 + 0.00648722 prot_P62090 => Reduced ferredoxin + Oxidized plastocyanin | chloroplast | 1.97.1.12 | ATIshikawa_CG10470 and ATIshikawa_CG10810 and ATIshikawa_1G12090 and ATIshikawa_1G17260 and ATIshikawa_1G37180 and ATIshikawa_1G38110 and ATIshikawa_1G51060 and ATIshikawa_2G45920 and ATIshikawa_3G25250 and ATIshikawa_4G20040 and ATIshikawa_4G36410 and ATIshikawa_5G62350 and AtCg00510 and AtCg00630 and AtCg01060 | -
ferredoxin---quinone oxidoreductase (H+-translocating); NDH-1L complex; 7.1.1.10 | 6 H+, proton [chloroplast] + 2 Reduced ferredoxin [chloroplast] + Plastoquinone-9 [chloroplast] + 0.0342423 prot_G01606 [chloroplast] => 4 H+, proton [thylakoidLumen] + 2 Oxidized ferredoxin [chloroplast] + Plastoquinol-9 [chloroplast] | several | 7.1.1.- | ATIshikawa_CG10560 | -

Subsystem: Lightreactions